Starch and sucrose metabolism in Bacillus cereus BAG4O 1
Subsystem of AGORA2 Bacillus cereus BAG4O 1, a genome-scale metabolic model of Bacillus cereus BAG4O 1, version 2.01. It holds 24 reactions and 22 genes.

- 8 H2O + starch, structure 1 (1,6-{7[1,4-Glc], 4[1,4-Glc]}) => 8 D-glucose + starch, structure 2 (1,6-{2[1,4-Glc], [1,4-Glc]}) in the extracellular space. Alpha-Amylase, Extracellular (Strch1 -> Strch2), no gene assigned. MetaNetX MNXR95832.
- H2O + starch, structure 2 (1,6-{2[1,4-Glc], [1,4-Glc]}) => D-glucose + Maltose in the extracellular space. Oligo-1, 6-Glucosidase (Strch2 ->Strch3), Extracellular, no gene assigned. MetaNetX MNXR102084.
- glycogen, structure 2 (glycogenin-1,6-{7[1,4-Glc], 4[1,4-Glc]}) + 8 H2O => 8 D-glucose + glycogen, structure 4 (glycogenin-1,6-{2[1,4-Glc], [1,4-Glc]}) in the extracellular space. Alpha-Amylase, Extracellular (Glygn2 -> Glygn4), no gene assigned. MetaNetX MNXR95833.
- glycogen, structure 4 (glycogenin-1,6-{2[1,4-Glc], [1,4-Glc]}) + H2O => D-glucose + glycogen, structure 5 (glycogenin-2[1,4-Glc]) in the extracellular space. Oligo-1, 6-Glucosidase (Glygn4 -> Glygn5), Extracellular, no gene assigned. MetaNetX MNXR102083.
- glycogen, structure 5 (glycogenin-2[1,4-Glc]) + H2O => Tyr-194 of apo-glycogenin protein (primer for glycogen synthesis) + Maltose in the extracellular space. Glucoamylase, Extracellular (Glygn5 -> Malt), no gene assigned. MetaNetX MNXR100033.
- cellobiose + H2O => 2 D-glucose in the cytosol. 1,4-beta-D-Glucan glucohydrolase (EC 3.2.1.21), encoded by IE7_RS18295. MetaNetX MNXR6106.
- H2O + alpha-Methyl-D-glucoside <=> D-glucose + methanol in the cytosol. beta-glucosidase (methyl-alpha-D-glucoside) (EC 3.2.1.21), encoded by IE7_RS18295. MetaNetX MNXR94312.
- H2O + beta-Methylglucoside <=> D-glucose + methanol in the cytosol. beta-glucosidase (EC 3.2.1.21), encoded by IE7_RS18295. MetaNetX MNXR94313.
- 2 Sucrose <=> 1F-beta-D-Fructosylsucrose + D-glucose in the cytosol. Sucrose:sucrose 1F-beta-D-fructosyltransferase, encoded by IE7_RS22950 or WP_000150186.1 or IE7_RS02465 or WP_000658370.1.
- Dextrin + 5 H2O => 6 D-glucose in the cytosol. Maltodextrin glucosidase (dextrin) (EC 3.2.1.20), encoded by WP_002098109.1 or IE7_RS19580 or WP_001044699.1. MetaNetX MNXR94314.
- ADP alpha-D-glucoside(2-) => ADP + Glycogen + H+ in the cytosol. glycogen synthase (ADPGlc) (EC 2.4.1.21), encoded by IE7_RS23860. MetaNetX MNXR80378.
- Glycogen + phosphate => D-Glucose 1-phosphate in the cytosol. glycogen phosphorylase, encoded by IE7_RS23855 or WP_000494097.1. MetaNetX MNXR93939.
- 3-Phospho-D-glyceroyl phosphate + D-Glucose 1-phosphate => 3-Phospho-D-glycerate + Alpha-D-Glucose 1,6-bisphosphate in the cytosol. 3 phospho D glyceroyl phosphate alpha D glucose 1 phosphate 6 phosphotransferase, encoded by IE7_RS22475.
- CTP + D-Glucose 1-phosphate + H+ <=> CDPglucose + Diphosphate in the cytosol. Glucose-1-phosphate cytidylyltransferase (EC 2.7.7.33), encoded by IE7_RS16660 or WP_000864432.1 or WP_000648807.1 or IE7_RS15980. MetaNetX MNXR71287.
- 2 D-Glucose 1-phosphate + H+ => Alpha-D-Glucose 1,6-bisphosphate + D-glucose in the cytosol. D Glucose 1 phosphate D glucose 1 phosphate 6 phosphotransferase irreversible, encoded by WP_001227524.1.
- H2O + Isomaltose, Brachiose => 2 D-glucose in the cytosol. Isomaltose 6-alpha-D-glucanohydrolase (EC 3.2.1.10), encoded by WP_001044699.1 or IE7_RS19580 or WP_002098109.1. MetaNetX MNXR93734.
- H2O + maltoheptaose => D-glucose + Maltohexaose in the cytosol. Maltodextrin glucosidase (maltoheptaose) (EC 3.2.1.1), encoded by WP_001044699.1 or IE7_RS19580 or WP_002098109.1. MetaNetX MNXR94230.
- H2O + Maltohexaose => D-glucose + maltopentaose in the cytosol. Maltodextrin glucosidase (maltohexaose) (EC 3.2.1.1), encoded by WP_002098109.1 or IE7_RS19580 or WP_001044699.1. MetaNetX MNXR94229.
- H2O + maltopentaose => D-glucose + Maltotetraose in the cytosol. Maltodextrin glucosidase (maltopentaose) (EC 3.2.1.1), encoded by WP_001044699.1 or WP_002098109.1 or IE7_RS19580. MetaNetX MNXR93798.
- H2O + Maltotetraose => D-glucose + maltotriose in the cytosol. Maltodextrin glucosidase (maltotetraose) (EC 3.2.1.1), encoded by WP_001044699.1 or IE7_RS19580 or WP_002098109.1. MetaNetX MNXR94228.
- H2O + maltotriose => D-glucose + Maltose in the cytosol. Maltodextrin Glucosidase (Maltotriose) (EC 3.2.1.20), encoded by WP_001044699.1 or WP_002098109.1 or IE7_RS19580. MetaNetX MNXR101619.
- H2O + Maltose => 2 D-glucose in the cytosol. Alpha-Glucosidase (EC 3.2.1.20), encoded by (WP_002098109.1 or IE7_RS19580 or WP_001044699.1) or IE7_RS01545. KEGG R00028; MetaNetX MNXR101350.
- Acetyl-CoA + Maltose <=> Acetyl-maltose + CoA in the cytosol. maltose O-acetyltransferase (EC 2.3.1.79), encoded by (IE7_RS22815 or WP_000845582.1) or IE7_RS11855. MetaNetX MNXR3392.
- H2O + alpha,alpha-Trehalose 6-phosphate => D-Glucose 6-phosphate + D-glucose in the cytosol. trehalose-6-phosphate hydrolase (EC 3.2.1.93), encoded by IE7_RS02625. MetaNetX MNXR93690.

Genes: IE7_RS18295, WP_002098109.1, IE7_RS19580, WP_001044699.1, IE7_RS22475, IE7_RS16660, WP_000864432.1, WP_000648807.1, IE7_RS15980, WP_001227524.1, IE7_RS23855, WP_000494097.1, IE7_RS23860, IE7_RS01545, IE7_RS22815, WP_000845582.1, IE7_RS11855, IE7_RS22950, WP_000150186.1, IE7_RS02465, WP_000658370.1, IE7_RS02625